Inositol phosphate metabolism in Truepera radiovictrix DSM 17093
Subsystem of KBase model GCF_000092425.1, a genome-scale metabolic model of Truepera radiovictrix DSM 17093. It holds 4 reactions and 5 genes.
The model file names no subsystems; reactions are grouped by the subsystem or pathway that their identifiers have in BiGG, VMH, KEGG or MetaCyc, so a group may be only a fragment of its pathway.

- H2O + Inositol 1-phosphate -> Phosphate + L-Inositol in the cytosol. 1D-myo-Inositol 1-phosphate phosphohydrolase (EC 3.1.3.25), encoded by TRAD_RS13765. KEGG R01185.
- H2O + Inositol 4-phosphate -> Phosphate + L-Inositol in the cytosol. 1D-myo-Inositol 4-phosphate phosphohydrolase (EC 3.1.3.25), encoded by TRAD_RS13765. KEGG R01186.
- 2-Inosose -> H2O + DKDI in the cytosol. 2,4,6/3,5-Pentahydroxycyclohexanone hydro-lyase (EC 4.2.1.44), encoded by TRAD_RS04480 and TRAD_RS06110 and TRAD_RS09150. KEGG R02782.
- H2O + DKDI -> H+ + 5-Deoxy glucuronic acid in the cytosol. 3D-(3,5/4)-Trihydroxycyclohexane-1,2-dione acylhydrolase (decyclizing) (EC 3.7.1.-, 3.7.1.22), encoded by TRAD_RS06120. KEGG R08603.